One subsystem of The Consensus Genome-Scale Metabolic Model of Yeast (vttresearch/Comp2GPR), a genome-scale metabolic model of Saccharomyces cerevisiae S288C: 9 reactions and 5 genes.

reaction | equation | compartment | EC | gene rule | PMID
arabinose reductase | H+ + L-arabinose + NADPH -> L-arabinitol + NADP(+) | cytoplasm | 1.1.1.-, 1.1.1.21 | GRE3 [YHR104W] | -
L-arabinitol:NAD+ 4-oxidoreductase (L-xylulose-forming) | L-arabinitol + NAD -> H+ + NADH + L-xylulose | cytoplasm | 1.1.1.12 | - | -
Xylitol:NADP+ 4-oxidoreductase (L-xylulose-forming) | H+ + NADPH + L-xylulose <-> NADP(+) + xylitol | cytoplasm | 1.1.1.10 | - | -
xylitol dehydrogenase (D-xyulose-forming) | NAD + xylitol -> D-xylulose + H+ + NADH | cytoplasm | 1.1.1.9 | XYL2 [YLR070C] | -
xylulokinase | ATP + D-xylulose -> ADP + D-xylulose 5-phosphate + H+ | cytoplasm | 2.7.1.17 | XKS1 [YGR194C] | -
endopolygalacturonase | H2O + pectin -> D-galacturonate | extracellular | 3.2.1.15 | PGU1 [YJR153W] | 10028181
xylose reductase | D-xylose + H+ + NADPH -> NADP(+) + xylitol | cytoplasm | 1.1.1.-, 1.1.1.21 | GRE3 [YHR104W] | -
D-Iditol:NAD+ 2-oxidoreductase | NAD + L-iditol <-> H+ + L-sorbose + NADH | cytoplasm | 1.1.1.14 | SOR2 [YDL246C] | -
D-arabinitol:NAT 4-oxidoreductase | NAD + D-arabinitol -> D-xylulose + H+ + NADH | cytoplasm | 1.1.1.11 | - | -

Subsystem: Pentose and glucuronate interconversions